AGORA2 Lactococcus lactis subsp lactis KF147: Purine catabolism
Organism: Lactococcus lactis subsp lactis KF147
9 reactions and 8 genes.
Reactions are grouped by the subsystem they have in other AGORA2 strains.

1. 5aizc decarboxylase, EC 4.1.1.21
   5-amino-1-(5-phospho-D-ribosyl)imidazole-4-carboxylate + H+ => 5-amino-1-(5-phospho-D-ribosyl)imidazole + CO2  (cytoplasm)
   Genes: (LLKF_RS08205 and LLKF_RS08210) or LLKF_RS08205 or LLKF_RS08210

2. Adenosine Deaminase, EC 3.5.4.4
   Adenosine + H2O + H+ => Inosine + Ammonium  (cytoplasm)
   Genes: LLKF_RS01725

3. Purine-Nucleoside Phosphorylase (Inosine), EC 2.4.2.1, 2.4.2.15
   Inosine + phosphate <=> Hypoxanthine + alpha-D-Ribose 1-phosphate  (cytoplasm)
   Genes: LLKF_RS04890

4. Purine-Nucleoside Phosphorylase (Deoxyinosine), EC 2.4.2.1, 2.4.2.4
   Deoxyinosine + phosphate <=> 2-Deoxy-D-ribose 1-phosphate + Hypoxanthine  (cytoplasm)
   Genes: LLKF_RS04890

5. Purine-Nucleoside Phosphorylase (Deoxyadenosine), EC 2.4.2.1
   2-deoxyadenosine + phosphate <=> 2-Deoxy-D-ribose 1-phosphate + Adenine  (cytoplasm)
   Genes: LLKF_RS04890

6. Purine-Nucleoside Phosphorylase (Deoxyguanosine), EC 2.4.2.1, 2.4.2.4
   Deoxyguanosine + phosphate <=> 2-Deoxy-D-ribose 1-phosphate + Guanine  (cytoplasm)
   Genes: LLKF_RS04890

7. Purine-Nucleoside Phosphorylase (Guanosine), EC 2.4.2.1, 2.4.2.15
   Guanosine + phosphate <=> Guanine + alpha-D-Ribose 1-phosphate  (cytoplasm)
   Genes: LLKF_RS04890

8. 5-Nucleotidase (IMP), EC 3.1.3.5, 3.1.3.99
   H2O + IMP => Inosine + phosphate  (cytoplasm)
   Genes: LLKF_RS05690

9. xanthine phosphoribosyltransferase, EC 2.4.2.22, 2.4.2.8
   5-Phospho-alpha-D-ribose 1-diphosphate + Xanthine => Diphosphate + Xanthosine 5-phosphate  (cytoplasm)
   Genes: LLKF_RS00105 or LLKF_RS08240 or LLKF_RS05940

Genes: LLKF_RS08205, LLKF_RS08210, LLKF_RS01725, LLKF_RS05690, LLKF_RS04890, LLKF_RS00105, LLKF_RS08240, LLKF_RS05940